One subsystem of Path2Models BMID000000141640, a genome-scale metabolic model of Serratia symbiotica str. 'Cinara cedri': 9 reactions and 8 genes.
The model assigns no subsystems; reactions are grouped by the KEGG pathway of their KEGG reaction, so a group may be only a fragment of its pathway. Arrows are two-way because the pipeline did not curate directions.

1. 2-Phospho-D-glycerate 2,3-phosphomutase, EC 5.4.2.1, 5.4.2.4
   3-phospho-D-glycerate <=> 2-phospho-D-glycerate  (intracellular)
   Genes: SCc_296

2. 3-Phosphoserine:2-oxoglutarate aminotransferase, EC 2.6.1.52
   2-oxoglutarate + O-phospho-L-serine <=> 3-phospho-hydroxypyruvate + L-glutamate  (intracellular)
   Genes: SCc_516

3. L-Aspartate-4-semialdehyde:NADP+ oxidoreductase (phosphorylating), EC 1.2.1.11
   H(+) + 4-phosphonato-L-aspartic acid(2-) + NADPH <=> L-aspartate 4-semialdehyde + NADP(+) + phosphate  (intracellular)
   Genes: SCc_627

4. dihydrolipoylprotein:NAD+ oxidoreductase, EC 1.8.1.4
   H(+) + NADH(2-) + lipoylprotein <=> dihydrolipoylprotein + NAD(+)  (intracellular)
   Genes: SCc_572

5. S-aminomethyldihydrolipoylprotein:(6S)-tetrahydrofolate aminomethyltransferase (ammonia-forming), EC 2.1.2.10
   NH4(+) + dihydrolipoylprotein + (6R)-5,10-methylenetetrahydrofolate <=> (6S)-5,6,7,8-tetrahydrofolate + S(8)-aminomethyldihydrolipoylprotein  (intracellular)
   Genes: SCc_568

6. 5,10-Methylenetetrahydrofolate:glycine hydroxymethyltransferase, EC 2.1.2.1
   (6R)-5,10-methylenetetrahydrofolate + H2O + glycine <=> L-serine + (6S)-5,6,7,8-tetrahydrofolate  (intracellular)
   Genes: SCc_568

7. CDP-diacylglycerol:L-serine 3-phosphatidyltransferase, EC 2.7.8.8
   H(+) + CMP + 3-sn-phosphatidyl-L-serine <=> a CDP-diacylglycerol + L-serine  (intracellular)
   Genes: SCc_225

8. L-serine hydro-lyase [adding 1-C-(indol-3-yl)glycerol 3-phosphate; L-tryptophan and glyceraldehyde-3-phosphate-forming], EC 4.2.1.20
   H2O + D-glyceraldehyde 3-phosphate + L-tryptophan zwitterion <=> L-serine + (1S,2R)-1-C-(indol-3-yl)glycerol 3-phosphate(2-)  (intracellular)
   Genes: SCc_379 or SCc_380

9. L-Serine:glyoxylate aminotransferase, EC 2.6.1.45
   L-serine + glyoxylate <=> glycine + 3-hydroxypyruvate  (intracellular)
   Genes: SCc_568

Genes: SCc_296, SCc_516, SCc_568, SCc_627, SCc_572, SCc_225, SCc_379, SCc_380

Subsystem: Glycine, serine and threonine metabolism